ec042 (PaulineGHG/aucomana): fatty acid beta-oxidation I
Organism: an organism or community that the file does not name
7 reactions and 10 genes.

reaction | equation | compartment | EC | gene rule | PMID
ACYLCOASYN-RXN: 2,3,4-saturated fatty acyl-CoA synthetase | a 2,3,4-saturated fatty acid + CoA + ATP => a 2,3,4-saturated fatty acyl CoA + diphosphate + AMP | cytosol | - | (EC042_2790) or (EC042_1970) | -
ACYLCOADEHYDROG-RXN: probable acyl CoA dehydrogenase | a 2,3,4-saturated fatty acyl CoA + an oxidized electron-transfer flavoprotein + H+ => a (2E)-2-enoyl-CoA + a reduced electron-transfer flavoprotein | cytosol | - | (EC042_0238) or (EC042_4667) or (EC042_1862) | -
ENOYL-COA-DELTA-ISOM-RXN: fatty oxidation complex subunit alpha [includes: enoyl-CoA hydratase; delta(3)-cis-delta(2)-trans-enoyl-CoA isomerase; 3-hydroxyacyl-CoA dehydrogenase; 3 hydroxybutyryl-CoA epimerase] | a (3Z)-alk-3-enoyl-CoA <=> a (2E)-2-enoyl-CoA | cytosol | - | (EC042_2581) or (EC042_4224) | -
ENOYL-COA-HYDRAT-RXN: fatty oxidation complex subunit alpha [includes: enoyl-CoA hydratase; delta(3)-cis-delta(2)-trans-enoyl-CoA isomerase; 3-hydroxyacyl-CoA dehydrogenase; 3 hydroxybutyryl-CoA epimerase] | a (2E)-2-enoyl-CoA + H2O => a 2,3,4-saturated (3S)-3-hydroxyacyl-CoA | cytosol | - | (EC042_2581) or (EC042_4224) | -
OHACYL-COA-DEHYDROG-RXN: fatty oxidation complex subunit alpha [includes: enoyl-CoA hydratase; delta(3)-cis-delta(2)-trans-enoyl-CoA isomerase; 3-hydroxyacyl-CoA dehydrogenase; 3 hydroxybutyryl-CoA epimerase] | a 2,3,4-saturated (3S)-3-hydroxyacyl-CoA + NAD+ => NADH + a 2,3,4-saturated 3-oxoacyl-CoA + H+ | cytosol | - | (EC042_2581) or (EC042_4224) | -
KETOACYLCOATHIOL-RXN: 3-ketoacyl-CoA thiolase (fatty oxidation complex beta subunit) | CoA + a 2,3,4-saturated 3-oxoacyl-CoA => a 2,3,4-saturated fatty acyl CoA + acetyl-CoA | cytosol | - | (EC042_4223) or (EC042_2582) or (EC042_2465) | -
OHBUTYRYL-COA-EPIM-RXN: fatty oxidation complex subunit alpha [includes: enoyl-CoA hydratase; delta(3)-cis-delta(2)-trans-enoyl-CoA isomerase; 3-hydroxyacyl-CoA dehydrogenase; 3 hydroxybutyryl-CoA epimerase] | a 2,3,4-saturated (3R)-3-hydroxyacyl-CoA <=> a 2,3,4-saturated (3S)-3-hydroxyacyl-CoA | cytosol | - | (EC042_2581) or (EC042_4224) | -

Genes: EC042_0238, EC042_4667, EC042_1862, EC042_2790, EC042_1970, EC042_2581, EC042_4224, EC042_4223, EC042_2582, EC042_2465